Pathway: Phenylalanine metabolism - Pseudoalteromonas sp. KAN5
KEGG pathway pska00360
Organism: Pseudoalteromonas sp. KAN5 (Prokaryotes > Bacteria > other Gammaproteobacteria > Pseudoalteromonas)
The steps and any description are KEGG's general ones. This genome's genes are matched to them by orthology.
Only part of this genome's gene assignments is listed here.
Class: Metabolism > Amino acid metabolism

Reactions
* trans-Cinnamate => cis-3-(3-Carboxyethenyl)-3,5-cyclohexadiene-1,2-diol. trans-Cinnamate + Oxygen + NADH + H+ <=> cis-3-(3-Carboxyethenyl)-3,5-cyclohexadiene-1,2-diol + NAD+ (R06783, EC 1.14.12.19). Catalysed by 3-phenylpropionate/trans-cinnamate dioxygenase ferredoxin reductase component: KAN5_14650.
* Phenylpropanoate => cis-3-(Carboxy-ethyl)-3,5-cyclo-hexadiene-1,2-diol. Phenylpropanoate + Oxygen + NADH + H+ <=> cis-3-(Carboxy-ethyl)-3,5-cyclo-hexadiene-1,2-diol + NAD+ (R06782, EC 1.14.12.19). Catalysed by 3-phenylpropionate/trans-cinnamate dioxygenase ferredoxin reductase component: KAN5_14650.
* Phenylpyruvate <=> L-Phenylalanine. L-Phenylalanine + 2-Oxoglutarate <=> Phenylpyruvate + L-Glutamate (R00694, EC 2.6.1.1). Catalysed by aspartate aminotransferase: aspC (KAN5_17500).
* L-Phenylalanine => L-Tyrosine. Tetrahydrobiopterin + L-Phenylalanine + Oxygen <=> Dihydrobiopterin + L-Tyrosine + H2O (R01795, EC 1.14.16.1). Catalysed by phenylalanine-4-hydroxylase: phhA (KAN5_05700).
